Transport, ER in Yarrowia lipolytica
Subsystem of Genome-scale model of Yarrowia lipolytica W29 (yhong075-sketch/iyali26_gem), a genome-scale metabolic model of Yarrowia lipolytica. It holds 49 reactions.

- 1D-myo-inositol 1-phosphate [endoplasmic reticulum] ⇌ 1D-myo-inositol 1-phosphate [cytoplasm]. 1D-myo-inositol 1-phosphate transport, no gene assigned. MetaNetX MNXR101573.
- ADP [cytoplasm] ⇌ ADP [endoplasmic reticulum]. ADP transport, no gene assigned. Rhea 75783, 75784; MetaNetX MNXR95484.
- ATP [cytoplasm] ⇌ ATP [endoplasmic reticulum]. ATP transport, no gene assigned. Rhea 75687, 75688; MetaNetX MNXR96140.
- CO2 [cytoplasm] ⇌ CO2 [endoplasmic reticulum]. CO2 transport, no gene assigned. Rhea 74891, 74892; MetaNetX MNXR96810.
- CoA [cytoplasm] ⇌ CoA [endoplasmic reticulum]. coenzyme A transport, no gene assigned. MetaNetX MNXR96815.
- dolichyl phosphate [cytoplasm] ⇌ dolichyl phosphate [endoplasmic reticulum]. dolichol phosphate transport, no gene assigned. MetaNetX MNXR136112.
- ergosta-5,7,22,24(28)-tetraen-3beta-ol [cytoplasm] ⇌ ergosta-5,7,22,24(28)-tetraen-3beta-ol [endoplasmic reticulum]. ergosta-5,6,22,24,(28)-tetraen-3beta-ol transport, no gene assigned. MetaNetX MNXR97951.
- ergosterol [endoplasmic reticulum] ⇌ ergosterol [cytoplasm]. ergosterol transport, no gene assigned. MetaNetX MNXR97950.
- hexacosanoyl-CoA [cytoplasm] ⇌ hexacosanoyl-CoA [endoplasmic reticulum]. hexacosanoyl-CoA transport, no gene assigned.
- L-serine [cytoplasm] ⇌ L-serine [endoplasmic reticulum]. L-serine transport, no gene assigned. Rhea 35031, 35032; MetaNetX MNXR104354.
- mannan [cytoplasm] ⇌ mannan [endoplasmic reticulum]. mannan transport, no gene assigned.
- NADP(+)_C21H28N7O17P3 [cytoplasm] ⇌ NADP(+)_C21H28N7O17P3 [endoplasmic reticulum]. NADP(+) transport, no gene assigned. MetaNetX MNXR101896.
- NADPH [cytoplasm] ⇌ NADPH [endoplasmic reticulum]. NADPH transport, no gene assigned. MetaNetX MNXR101894.
- oxygen [cytoplasm] ⇌ oxygen [endoplasmic reticulum]. O2 transport, no gene assigned. MetaNetX MNXR102090.
- palmitoyl-CoA [cytoplasm] ⇌ palmitoyl-CoA [endoplasmic reticulum]. palmitoyl-CoA transport, no gene assigned. MetaNetX MNXR188676.
- squalene [cytoplasm] ⇌ squalene [endoplasmic reticulum]. squalene transport, no gene assigned. MetaNetX MNXR104530.
- (S)-2,3-epoxysqualene [endoplasmic reticulum] ⇌ (S)-2,3-epoxysqualene [cytoplasm]. squalene-2,3-epoxide transport, no gene assigned. MetaNetX MNXR104505.
- tetracosanoyl-CoA [cytoplasm] ⇌ tetracosanoyl-CoA [endoplasmic reticulum]. tetracosanoyl-CoA transport, no gene assigned. MetaNetX MNXR188325.
- H2O [cytoplasm] ⇌ H2O [endoplasmic reticulum]. water diffusion, no gene assigned.
- dolichyl D-mannosyl phosphate [endoplasmic reticulum] ⇌ Dolichyl phosphate D-mannose [cytoplasm]. Dolichyl phosphate D-mannose transport, no gene assigned. MetaNetX MNXR142804.
- GDP-mannose [endoplasmic reticulum] ⇌ GDP-alpha-D-mannose [cytoplasm]. GDP-mannose transport, no gene assigned. MetaNetX MNXR144977.
- GDP [cytoplasm] ⇌ GDP [endoplasmic reticulum] + 3 H+_p+1 [cytoplasm]. GDP transport, no gene assigned. Rhea 76219, 76220; MetaNetX MNXR188105.
- H+_p+1 [cytoplasm] ⇌ H+_p+1 [endoplasmic reticulum]. H+ diffusion, no gene assigned. MetaNetX MNXR02.
- UMP [cytoplasm] ⇌ UMP [endoplasmic reticulum] + 2 H+_p+1 [cytoplasm]. UMP transport, no gene assigned. Rhea 27926, 27927; MetaNetX MNXR188978.
- UDP [cytoplasm] ⇌ UDP [endoplasmic reticulum] + 3 H+_p+1 [cytoplasm]. UDP transport, no gene assigned. MetaNetX MNXR188958.
- sphinganine [endoplasmic reticulum] ⇌ Sphinganine [cytoplasm]. Sphinganine transport, no gene assigned. MetaNetX MNXR104483.
- ceramide-1-(C26) [endoplasmic reticulum] ⇌ Ceramide-1 (Sphinganine:n-C26:0) [cytoplasm]. Ceramide-1 (Sphinganine:n-C26:0) transport, no gene assigned.
- ceramide-1-(C24) [endoplasmic reticulum] ⇌ Ceramide-1 (Sphinganine:n-C24:0) [cytoplasm]. Ceramide-1 (Sphinganine:n-C24:0) transport, no gene assigned.
- Phytosphingosine [cytoplasm] ⇌ phytosphingosine [endoplasmic reticulum]. Phytosphingosine transport, no gene assigned.
- ceramide-2-(C24) [endoplasmic reticulum] ⇌ Ceramide-2 (Phytosphingosine:n-C24:0) [cytoplasm]. Ceramide-2 (Phytosphingosine:n-C24:0) transport, no gene assigned.
- Ceramide-2 (Phytosphingosine:n-C26:0) [cytoplasm] ⇌ ceramide-2-(C26) [endoplasmic reticulum]. Ceramide-2 (Phytosphingosine:n-C26:0) transport, no gene assigned.
- acyl-CoA [endosomal membrane] ⇌ Acyl-coA [endoplasmic reticulum]. AC-CoA transport, no gene assigned.
- UDP-glucose [endoplasmic reticulum] ⇌ UDP-D-glucose [cytoplasm]. UDP-glucose transport, no gene assigned.
- phosphatidate [endosomal membrane] ⇌ phosphatidate [cytoplasm]. phosphatidate transport, no gene assigned.
- mannosylinositol phosphorylceramide A (C24) [endoplasmic reticulum] ⇌ mannosylinositol phosphorylceramide A (C24) [cytoplasm]. mannosylinositol phosphorylceramide A (C24)_C54H106NO16P transport, no gene assigned.
- mannosylinositol phosphorylceramide A (C26) [endoplasmic reticulum] ⇌ mannosylinositol phosphorylceramide A (C26) [cytoplasm]. mannosylinositol phosphorylceramide A (C26)_C56H110NO16P transport, no gene assigned.
- mannosylinositol phosphorylceramide B (C24) [endoplasmic reticulum] ⇌ mannosylinositol phosphorylceramide B (C24) [cytoplasm]. mannosylinositol phosphorylceramide B (C24)_C54H106NO17P transport, no gene assigned.
- mannosylinositol phosphorylceramide B (C26) [endoplasmic reticulum] ⇌ mannosylinositol phosphorylceramide B (C26) [cytoplasm]. mannosylinositol phosphorylceramide B (C26)_C56H110NO17P transport, no gene assigned.
- ceramide-3-(C24) [endoplasmic reticulum] ⇌ Ceramide-3 (Phytosphingosine:n-C24:0OH) [cytoplasm]. Ceramide-3 (Phytosphingosine:n-C24:0OH) trasnport, no gene assigned.
- mannosylinositol phosphorylceramide C (C24) [endoplasmic reticulum] ⇌ mannosylinositol phosphorylceramide C (C24) [cytoplasm]. mannosylinositol phosphorylceramide C (C24)_C54H106NO18P transport, no gene assigned.
- mannosylinositol phosphorylceramide C (C26) [endoplasmic reticulum] ⇌ mannosylinositol phosphorylceramide C (C26) [cytoplasm]. mannosylinositol phosphorylceramide C (C26)_C56H110NO18P transport, no gene assigned.
- ceramide-3-(C26) [endoplasmic reticulum] ⇌ Ceramide-3 (Phytosphingosine:n-C26:0OH) [cytoplasm]. Ceramide-3 (Phytosphingosine:n-C26:0OH)transport, no gene assigned.
- 1,2-Diacyl-sn-glycerol [endoplasmic reticulum] ⇌ 1,2-Diacyl-sn-glycerol [cytoplasm]. 1,2-Diacyl-sn-glycerol transport, no gene assigned.
- triglyceride [cytoplasm] ⇌ Triacylglycerol [endoplasmic reticulum]. Triacylglycerol transport, no gene assigned. MetaNetX MNXR104712.
- Dolichyl diphosphate [cytoplasm] ⇌ Dolichyl diphosphate [endoplasmic reticulum]. Dolichyl diphosphate transport, no gene assigned.
- S Adenosyl L methionine [cytoplasm] ⇌ S-adenosyl-L-methionine [endosomal membrane]. S_Adenosyl_L_methionine transport, no gene assigned. MetaNetX MNXR198603.
- S Adenosyl L homocysteine [cytoplasm] ⇌ S-adenosyl-L-homocysteine [endosomal membrane]. S_Adenosyl_L_homocysteine transport, no gene assigned. MetaNetX MNXR190623.
- Dodecanoyl CoA n [cytoplasm] ⇌ lauroyl-CoA [endosomal membrane]. Dodecanoyl_CoA__n_C120CoA Transport, no gene assigned.
- acetate [endoplasmic reticulum] ⇌ acetate [cytoplasm]. acetate transport, ER-cytoplasm, no gene assigned.